One subsystem of EMBL GEMs Carnobacterium maltaromaticum LMA28, a genome-scale metabolic model of Carnobacterium maltaromaticum LMA28: 33 reactions and 13 genes.
The model file names no subsystems; reactions are grouped by the subsystem or pathway that their identifiers have in BiGG, VMH, KEGG or MetaCyc, so a group may be only a fragment of its pathway.

1. Calcium / sodium antiporter (1:1)
   Calcium [cytosol] + Sodium [periplasm] ⇌ Sodium [cytosol] + Calcium [periplasm]

2. Cadmium (+2) transport in via permease (no H+)
   Cadmium [periplasm] → Cadmium [cytosol]
   Genes: QOS94_RS07950 [WP_010053806_1]

3. Chloride transport out via proton antiport (2:1) (periplasm)
   H+ [cytosol] + 2 Chloride [periplasm] → 2 Chloride [cytosol] + H+ [periplasm]
   Genes: WP_015075464.1

4. Cobalt transport in via permease (no H+)
   Co2+ [periplasm] → Co2+ [cytosol]
   Genes: QOS94_RS07950 [WP_010053806_1]

5. Cuprous Oxidase (Cu+1), EC 1.16.3
   4 Cu+ + 4 H+ + O2 → 4 Cu2+ + 2 H2O  (periplasm)
   Genes: WP_016356523.1

6. Copper transport in via permease (no H+)
   Cu2+ [periplasm] → Cu2+ [cytosol]
   Genes: QOS94_RS07950 [WP_010053806_1]

7. 23dhbsz3  Fe III import
   H+ [periplasm] + 2-3-dihydroxybenzoylserine trimer-Fe-III [extracellular space] → H+ [cytosol] + 2-3-dihydroxybenzoylserine trimer-Fe-III [periplasm]

8. 23dhbsz3 Fe III transport via ABC system periplasm
   ATP [cytosol] + H2O [cytosol] + 2-3-dihydroxybenzoylserine trimer-Fe-III [periplasm] → ADP [cytosol] + H+ [cytosol] + Phosphate [cytosol] + 2-3-dihydroxybenzoylserine trimer-Fe-III [cytosol]

9. Fe3dhbzs3 Fe III reduction and offloading
   Reduced riboflavin + 2 2-3-dihydroxybenzoylserine trimer-Fe-III → 2 Fe2+ + 2 H+ + Riboflavin + 2 2-3-dihydroxybenzoylserine trimer  (cytosol)

10. 23DHBS polymer hydrolase
   H2O + 2-3-dihydroxybenzoylserine trimer → 2,3-dihydroxybenzoylserine + 2-3-dihydroxybenzoylserine dimer  (cytosol)

11. 23DHBS polymer hydrolase
   H2O + 2-3-dihydroxybenzoylserine dimer → 2 2,3-dihydroxybenzoylserine  (cytosol)

12. Iron (II) transport via ABC system (periplasm)
   ATP [cytosol] + H2O [cytosol] + Fe2+ [periplasm] → ADP [cytosol] + Fe2+ [cytosol] + H+ [cytosol] + Phosphate [cytosol]
   Genes: WP_010051975.1

13. Iron (+2) transport in via permease (no H+)
   Fe2+ [periplasm] → Fe2+ [cytosol]
   Genes: QOS94_RS07950 [WP_010053806_1]

14. Ferric-dicitrate transport via ABC system (periplasm)
   ATP [cytosol] + H2O [cytosol] + Fe(III)hydroxamate [periplasm] → ADP [cytosol] + Fe(III)hydroxamate [cytosol] + H+ [cytosol] + Phosphate [cytosol]

15. Fe(III)hydroxamate reductase
   2 Fe(III)hydroxamate + Reduced riboflavin → 2 Fe2+ + 2 Fe(III)hydoxamate, unloaded + 2 H+ + Riboflavin  (cytosol)

16. Fe(III)hydroxamate unloaded secretion
   Fe(III)hydoxamate, unloaded [cytosol] + H+ [periplasm] → H+ [cytosol] + Fe(III)hydoxamate, unloaded [periplasm]

17. Fe(III)hydroxamate unloaded secretion (extracellular)
   Fe(III)hydoxamate, unloaded [periplasm] + H+ [periplasm] → H+ [cytosol] + Fe(III)hydoxamate, unloaded [extracellular space]

18. Enterochelin transport (secretion periplasm)
   Enterochelin [periplasm] + H+ [periplasm] → H+ [cytosol] + Enterochelin [extracellular space]

19. Ferroxidase, EC 1.16.3.1
   4 Fe2+ + 4 H+ + O2 → 4 Fe3+ + 2 H2O  (periplasm)
   Genes: WP_016356523.1

20. Iron (III) transport via ABC system (periplasm to cytoplasm), EC 3.6.3.30
   ATP [cytosol] + H2O [cytosol] + Fe3+ [periplasm] → ADP [cytosol] + Fe3+ [cytosol] + H+ [cytosol] + Phosphate [cytosol]

21. Magnesium (Mg+2) ABC transporter (ubtake, periplasm), EC 3.6.3.2
   ATP [cytosol] + H2O [cytosol] + Magnesium [periplasm] → ADP [cytosol] + H+ [cytosol] + Magnesium [cytosol] + Phosphate [cytosol]
   Genes: WP_015077398.1 or WP_015077639.1 or WP_016356409.1

22. Manganese transport in via permease (no H+)
   Mn2+ [periplasm] → Mn2+ [cytosol]
   Genes: QOS94_RS07950 [WP_010053806_1]

23. Sodium transport out via proton antiport (cytoplasm to periplasm)
   Sodium [cytosol] + H+ [periplasm] → H+ [cytosol] + Sodium [periplasm]
   Genes: QOS94_RS12050 [WP_010054350_1]

24. Ammonia reversible transport (periplasm)
   Ammonium [periplasm] ⇌ Ammonium [cytosol]
   Genes: none (spontaneous)

25. O2 transport via diffusion (periplasm)
   O2 [periplasm] ⇌ O2 [cytosol]
   Genes: none (spontaneous)

26. Phosphate reversible transport via symport (periplasm)
   H+ [periplasm] + Phosphate [periplasm] ⇌ H+ [cytosol] + Phosphate [cytosol]

27. Potassium ABC transporter (periplasm), EC 3.6.3.12
   ATP [cytosol] + H2O [cytosol] + Potassium [periplasm] → ADP [cytosol] + H+ [cytosol] + Potassium [cytosol] + Phosphate [cytosol]
   Genes: kdpA [WP_010049923_1] and WP_015075573.1 and WP_015075574.1

28. Potassium transport out via proton antiport (periplasm)
   Potassium [cytosol] + H+ [periplasm] → H+ [cytosol] + Potassium [periplasm]
   Genes: QOS94_RS12050 [WP_010054350_1]

29. Potassium transport in via proton symport (periplasm)
   H+ [periplasm] + Potassium [periplasm] → H+ [cytosol] + Potassium [cytosol]
   Genes: WP_010054651.1

30. Nickle (Ni+2) transport out via proton antiport (periplasm)
   Nickel [cytosol] + H+ [periplasm] → H+ [cytosol] + Nickel [periplasm]

31. Nickel transport via ABC system (uptake, periplasm), EC 3.6.3.24
   ATP [cytosol] + H2O [cytosol] + Nickel [periplasm] → ADP [cytosol] + H+ [cytosol] + Nickel [cytosol] + Phosphate [cytosol]
   Genes: WP_015077639.1 or WP_016356409.1

32. Zinc (Zn+2) ABC transporter, efflux (periplasm), EC 3.6.3.5
   ATP [cytosol] + H2O [cytosol] + Zinc [cytosol] → ADP [cytosol] + H+ [cytosol] + Phosphate [cytosol] + Zinc [periplasm]
   Genes: WP_016356320.1

33. Zinc transport in via permease (no H+)
   Zinc [periplasm] → Zinc [cytosol]
   Genes: QOS94_RS07950 [WP_010053806_1]

Genes: QOS94_RS07950, WP_015075464.1, WP_016356523.1, WP_010051975.1, kdpA, WP_015075573.1, WP_015075574.1, WP_010054651.1, QOS94_RS12050, WP_015077398.1, WP_015077639.1, WP_016356409.1, WP_016356320.1

Subsystem: Inorganic Ion Transport and Metabolism